One subsystem of Lactobacillus plantarum strain Nizo3892 (Tjmoutinho/Lactobacillus), a genome-scale metabolic model of Lactiplantibacillus plantarum: 3 reactions and 8 genes.
The model file names no subsystems; reactions are grouped by the subsystem or pathway that their identifiers have in BiGG, VMH, KEGG or MetaCyc, so a group may be only a fragment of its pathway.

1. ATP:glycerol 3-phosphotransferase, EC 2.7.1.30
   ATP + Glycerol ⇌ ADP + H+ + Glycerol-3-phosphate  (cytosol)
   Genes: 1590_._225_._peg_._1448 or 1590_._225_._peg_._2488

2. Glycerol:NAD+ oxidoreductase, EC 1.1.1.-, 1.1.1.1, 1.1.1.21
   NAD + Glycerol ⇌ NADH + H+ + D-Glyceraldehyde  (cytosol)
   Genes: 1590_._225_._peg_._1085 or 1590_._225_._peg_._1406 or 1590_._225_._peg_._2304 or 1590_._225_._peg_._2442 or 1590_._225_._peg_._342

3. propane-1,3-diol:NAD+ 1-oxidoreductase, EC 1.1.1.202
   NAD + 1,3-Propanediol ⇌ NADH + H+ + 3-Hydroxypropanal  (cytosol)
   Genes: 1590_._225_._peg_._2305 or 1590_._225_._peg_._2305

Subsystem: Glycerolipid metabolism